SRR9206146.asm1 (Gibbons-Lab/2021_microbiome_course_data): One carbon pool by folate
Organism: an organism or community that the file does not name
3 reactions and 5 genes.
The model file names no subsystems; reactions are grouped by the subsystem or pathway that their identifiers have in BiGG, VMH, KEGG or MetaCyc, so a group may be only a fragment of its pathway.

1. Dihydrofolate reductase (NAD+), EC 1.5.1.3
   7,8-Dihydrofolate + H+ + NADH => NAD+ + 5,6,7,8-Tetrahydrofolate  (cytosol)
   Genes: k141_429_87

2. Glycine cleavage complex, EC 2.1.2.10
   S Aminomethyldihydrolipoylprotein CH6NS2X + 5,6,7,8-Tetrahydrofolate => Dihydrolipolprotein H2S2X + 5,10-Methylenetetrahydrofolate + Ammonium  (cytosol)
   Genes: k141_355_9 or k141_532_116 or (k141_112_4 and k141_355_9)

3. FGFT_1
   N1-(5-Phospho-D-ribosyl)glycinamide + H2O + 5,10-Methenyltetrahydrofolate => N2-Formyl-N1-(5-phospho-D-ribosyl)glycinamide + 2 H+ + 5,6,7,8-Tetrahydrofolate  (cytosol)
   Genes: k141_51_18